Nicotinate and nicotinamide metabolism in Lacticaseibacillus rhamnosus
Subsystem of Lactobacillus rhamnosus strain Lrh23 (Tjmoutinho/Lactobacillus), a genome-scale metabolic model of Lacticaseibacillus rhamnosus. It holds 10 reactions and 9 genes.
The model file names no subsystems; reactions are grouped by the subsystem or pathway that their identifiers have in BiGG, VMH, KEGG or MetaCyc, so a group may be only a fragment of its pathway.

- Phosphate + N-Ribosylnicotinamide <=> H+ + Nicotinamide + Ribose 1-phosphate in the cytosol. N-Ribosylnicotinamide:orthophosphate ribosyltransferase (EC 2.4.2.1), encoded by 47715_._143_._peg_._2557.
- H2O + Nicotinamide => NH3 + Niacin in the cytosol. Nicotinamide amidohydrolase (EC 3.5.1.19, 3.5.1.4), encoded by 47715_._143_._peg_._114.
- Phosphate + Nicotinate D-ribonucleoside <=> H+ + Niacin + Ribose 1-phosphate in the cytosol. Nicotinate D-ribonucleoside:orthophosphate ribosyltransferase (EC 2.4.2.1), encoded by 47715_._143_._peg_._2557.
- PPi + Nicotinate ribonucleotide <=> PRPP + Niacin in the cytosol. Nicotinate D-ribonucleotide:diphosphate phosphoribosyltransferase (EC 2.4.2.11), encoded by 47715_._143_._peg_._115 or 47715_._143_._peg_._1217.
- H+ + PRPP + Quinolinate => CO2 + PPi + Nicotinate ribonucleotide in the cytosol. Nicotinate-nucleotide:pyrophosphate phosphoribosyltransferase (carboxylating) (EC 2.4.2.19), encoded by 47715_._143_._peg_._1027.
- ATP + Nicotinate ribonucleotide <=> PPi + Deamido-NAD in the cytosol. ATP:nicotinamide-nucleotide adenylyltransferase (EC 2.7.7.1, 2.7.7.18), encoded by 47715_._143_._peg_._1301 or 47715_._143_._peg_._1301.
- ATP + NH3 + Deamido-NAD => NAD + PPi + AMP + 2 H+ in the cytosol. deamido-NAD+:ammonia ligase (AMP-forming) (EC 6.3.1.5, 6.3.5.1), encoded by 47715_._143_._peg_._1215.
- ATP + N-Ribosylnicotinamide <=> ADP + H+ + Nicotinamide ribonucleotide in the cytosol. ATP:N-ribosylnicotinamide 5'-phosphotransferase (EC 2.7.1.22), encoded by 47715_._143_._peg_._1463.
- ATP + Nicotinamide ribonucleotide <=> NAD + PPi in the cytosol. ATP:nicotinamide-nucleotide adenylyltransferase (EC 2.7.7.1, 2.7.7.18), encoded by 47715_._143_._peg_._1301.
- ATP + NAD <=> NADP + ADP + H+ in the cytosol. ATP:NAD+ 2'-phosphotransferase (EC 2.7.1.23), encoded by 47715_._143_._peg_._386.